One subsystem of AGORA 1.03 Methylobacterium radiotolerans JCM 2831, a genome-scale metabolic model of Methylobacterium radiotolerans JCM 2831: 15 reactions and 18 genes.

reaction | equation | compartment | EC | gene rule | PMID
adenosine hydrolase | Adenosine + H2O -> Adenine + D-ribose | cytosol | 3.2.2.1, 3.2.2.7, 3.2.2.8 | g.1428.peg.6232 | -
Purine-Nucleoside Phosphorylase (Deoxyadenosine) | 2-deoxyadenosine + phosphate <-> 2-Deoxy-D-ribose 1-phosphate + Adenine | cytosol | 2.4.2.1 | g.1428.peg.3630 | -
Purine-Nucleoside Phosphorylase (Deoxyguanosine) | Deoxyguanosine + phosphate <-> 2-Deoxy-D-ribose 1-phosphate + Guanine | cytosol | 2.4.2.1, 2.4.2.4 | g.1428.peg.3630 | -
Purine-Nucleoside Phosphorylase (Deoxyinosine) | Deoxyinosine + phosphate <-> 2-Deoxy-D-ribose 1-phosphate + Hypoxanthine | cytosol | 2.4.2.1, 2.4.2.4 | g.1428.peg.3630 | -
Purine-Nucleoside Phosphorylase (Inosine) | Inosine + phosphate <-> Hypoxanthine + alpha-D-Ribose 1-phosphate | cytosol | 2.4.2.1, 2.4.2.15 | g.1428.peg.3630 | -
Purine-Nucleoside Phosphorylase (Guanosine) | Guanosine + phosphate <-> Guanine + alpha-D-Ribose 1-phosphate | cytosol | 2.4.2.1, 2.4.2.15 | g.1428.peg.3630 | -
Guanine Deaminase | Guanine + H2O + H+ -> Ammonium + Xanthine | cytosol | 3.5.4.3 | g.1428.peg.4859 or g.1428.peg.5387 or g.1428.peg.3207 or g.1428.peg.4533 | -
xanthine phosphoribosyltransferase | 5-Phospho-alpha-D-ribose 1-diphosphate + Xanthine -> Diphosphate + Xanthosine 5-phosphate | cytosol | 2.4.2.22, 2.4.2.8 | g.1428.peg.3192 | -
Xanthine:NAD+ Oxidoreductase | H2O + NAD+ + Xanthine -> H+ + NADH + Urate | cytosol | - | (g.1428.peg.3909 or g.1428.peg.24 or g.1428.peg.5878 or g.1428.peg.3774) or (g.1428.peg.5004 and (g.1428.peg.1974 or g.1428.peg.5669) and (g.1428.peg.5266 or g.1428.peg.1974)) | -
urate[c]:oxygen oxidoreductase | H2O + O2 + Urate <-> 5-Hydroxyisourate + Hydrogen peroxide | cytosol | 1.7.3.3 | g.1428.peg.1211 | -
allantoate amidinohydrolase decarboxylating | allantoate + H2O + 2 H+ -> CO2 + Ammonium + Ureidoglycine | cytosol | - | g.1428.peg.5105 | -
Ureidoglycine aminohydrolase | H2O + Ureidoglycine <-> Ammonium + (-)-Ureidoglycolate | cytosol | - | g.1428.peg.5105 | -
ureidoglycolate dehydrogenase | NAD+ + (-)-Ureidoglycolate -> H+ + NADH + Oxalureate | cytosol | 1.1.1.154, 1.1.1.350 | g.1428.peg.5537 or g.1428.peg.5537 | -
(S)-urdglyc[c]:nad[c]P+ oxidoreductase | NADP+ + (-)-Ureidoglycolate <-> H+ + NADPH + Oxalureate | cytosol | - | g.1428.peg.5537 or g.1428.peg.5537 | -
5-Nucleotidase (IMP) | H2O + IMP -> Inosine + phosphate | cytosol | 3.1.3.5, 3.1.3.99 | - | -

Genes: g.1428.peg.6232, g.1428.peg.5105, g.1428.peg.4859, g.1428.peg.5387, g.1428.peg.3207, g.1428.peg.4533, g.1428.peg.3630, g.1428.peg.1211, g.1428.peg.5537, g.1428.peg.3192, g.1428.peg.3909, g.1428.peg.24, g.1428.peg.5878, g.1428.peg.3774, g.1428.peg.5004, g.1428.peg.1974, g.1428.peg.5669, g.1428.peg.5266

Subsystem: Purine catabolism